AGORA2 Streptococcus mutans 5SM3: Pyrimidine catabolism
Organism: Streptococcus mutans 5SM3
15 reactions and 16 genes.

1. dCMP deaminase irreversible (DCMPDAi)
   dCMP + Water + proton -> dUMP + Ammonium  (cytosol)
   Genes: SMU50_RS01720

2. 5-Nucleotidase (dUMP) (NTD1), EC 3.1.3.5, 3.1.3.89
   dUMP + Water -> Deoxyuridine + hydrogenphosphate  (cytosol)
   Genes: SMU50_RS01415
   Rhea 29358; KEGG R02102; MetaNetX MNXR102028

3. dCTP aminohydrolase (dUMP-forming) (DCTPAH)
   dCTP + 2 Water -> dUMP + Ammonium + Diphosphate  (cytosol)
   Genes: WP_002262221.1 or SMU50_RS08980
   MetaNetX MNXR93919

4. NAD dependent dihydoorotic acid dehydrogenase (DHORDnad)
   (S)-dihydroorotate + Nicotinamide adenine dinucleotide -> proton + Nicotinamide adenine dinucleotide - reduced + Orotate  (cytosol)
   Genes: 857142.3.411_11.peg or 857142.3.412_10.peg

5. DUTP Diphosphatase (DUTPDP), EC 3.6.1.-, 3.6.1.23, 3.6.1.9
   dUTP + Water -> dUMP + proton + Diphosphate  (cytosol)
   Genes: (SMU50_RS03320 or I6L88_RS07410 [WP_002265011.1]) or (SMU50_RS00690 or WP_002262750.1)
   Rhea 10251; KEGG R02100; MetaNetX MNXR97822

6. 5-Nucleotidase (UMP) (NTD2), EC 3.1.3.5
   Water + UMP -> hydrogenphosphate + Uridine  (cytosol)
   Genes: SMU50_RS01415
   Rhea 29362; KEGG R00963; MetaNetX MNXR102032

7. Pyrimidine-Nucleoside Phosphorylase (Uracil) (PYNP2r), EC 2.4.2.2, 2.4.2.3
   hydrogenphosphate + Uridine <-> alpha-D-Ribose 1-phosphate + uracil  (cytosol)
   Genes: (SMU50_RS08970 or WP_002278743.1) or SMU50_RS03800
   Rhea 24391; KEGG R01876; MetaNetX MNXR103377

8. pyrimidine nucleoside phosphorylase cytosine (PYNP1r), EC 2.4.2.2
   cytosine + alpha-D-Ribose 1-phosphate <-> Cytidine + hydrogenphosphate  (cytosol)
   Genes: WP_002278743.1 or SMU50_RS08970
   MetaNetX MNXR4547

9. Cytidine Deaminase (CYTD), EC 3.5.4.5
   Cytidine + Water + proton -> Ammonium + Uridine  (cytosol)
   Genes: (WP_002262221.1 or SMU50_RS08980) or SMU50_RS02080
   Rhea 16072; KEGG R01878; MetaNetX MNXR97039

10. 5-Nucleotidase (dCMP) (NTD3), EC 3.1.3.5, 3.1.3.89
   dCMP + Water -> Deoxycytidine + hydrogenphosphate  (cytosol)
   Genes: SMU50_RS01415
   Rhea 29366; KEGG R01664; MetaNetX MNXR102033

11. Deoxycytidine Deaminase (DCYTD), EC 3.5.4.5
   Deoxycytidine + Water + proton -> Deoxyuridine + Ammonium  (cytosol)
   Genes: (SMU50_RS08980 or WP_002262221.1) or SMU50_RS02080
   Rhea 13436; KEGG R02485; MetaNetX MNXR97207

12. 5-Nucleotidase (CMP) (NTD4), EC 3.1.3.5, 3.1.3.91
   CMP + Water -> Cytidine + hydrogenphosphate  (cytosol)
   Genes: SMU50_RS01415
   Rhea 29370; KEGG R00511; MetaNetX MNXR102034

13. 5-Nucleotidase (dTMP) (NTD5), EC 3.1.3.35, 3.1.3.5, 3.1.3.89
   dTMP + Water -> hydrogenphosphate + Thymidine  (cytosol)
   Genes: SMU50_RS01415
   Rhea 11083; KEGG R01569; MetaNetX MNXR102035

14. 5, 6-Dihydrouracil:NAD+ Oxidoreductase (r0236), EC 1.3.1.1
   5,6-dihydrouracil + Nicotinamide adenine dinucleotide -> proton + Nicotinamide adenine dinucleotide - reduced + uracil  (cytosol)
   Genes: WP_002278963.1 or SMU50_RS06475
   MetaNetX MNXR5810

15. 5, 6-Dihydrothymine:NAD+ Oxidoreductase (r0330), EC 1.3.1.1
   proton + Nicotinamide adenine dinucleotide - reduced + Thymine -> 5,6-dihydrothymine + Nicotinamide adenine dinucleotide  (cytosol)
   Genes: SMU50_RS06475 or WP_002278963.1
   KEGG R01414; MetaNetX MNXR105323

Genes: WP_002262221.1, SMU50_RS08980, SMU50_RS02080, SMU50_RS01720, 857142.3.411_11.peg, 857142.3.412_10.peg, SMU50_RS03320, I6L88_RS07410, SMU50_RS00690, WP_002262750.1, SMU50_RS01415, WP_002278743.1, SMU50_RS08970, SMU50_RS03800, WP_002278963.1, SMU50_RS06475